Arginine and proline metabolism in Saccharomyces cerevisiae S288C
Subsystem of Model Exported from COBRA Toolbox (hongzhonglu/yeast_GEM_multi_omics_analysis), a genome-scale metabolic model of Saccharomyces cerevisiae S288C. It holds 19 reactions and 11 genes.

1. adenosylmethionine decarboxylase
   H+ + S-adenosyl-L-methionine → CO2 + S-adenosylmethioninamine  (cytoplasm)
   Genes: SPE2 [YOL052C]

2. spermidine synthase
   putrescine + S-adenosylmethioninamine → 5'-S-methyl-5'-thioadenosine + H+ + spermidine  (cytoplasm)
   Genes: SPE3 [YPR069C]

3. spermine synthase
   S-adenosylmethioninamine + spermidine → 5'-S-methyl-5'-thioadenosine + H+ + spermine  (cytoplasm)
   Genes: SPE4 [YLR146C]

4. poylamine oxidase
   H2O + oxygen + spermine → 3-aminopropanal + hydrogen peroxide + spermidine  (cytoplasm)
   Genes: FMS1 [YMR020W]

5. spermidine acetyltransferase
   acetyl-CoA + spermidine → CoA + H+ + N(1)-acetylspermidine  (cytoplasm)

6. Aminobutyraldehyde dehydrogenase
   4-aminobutanal + H2O + NAD → gamma-aminobutyrate + 2 H+ + NADH  (cytoplasm)
   Genes: ALD4 [YOR374W]

7. L-erythro-4-hydroxyglutamate:2-oxoglutarate aminotransferase
   2-oxoglutarate + erythro-4-hydroxy-L-glutamic acid → 4-hydroxy-2-oxoglutarate + L-glutamate  (cytoplasm)
   Genes: AAT2 [YLR027C]

8. glutamate 5-kinase
   ATP + L-glutamate → ADP + L-gamma-glutamyl phosphate  (cytoplasm)
   Genes: PRO1 [YDR300C]

9. glutamate-5-semialdehyde dehydrogenase
   H+ + L-gamma-glutamyl phosphate + NADPH → L-glutamic 5-semialdehyde + NADP(+) + phosphate  (cytoplasm)
   Genes: PRO2 [YOR323C]

10. L-glutamate 5-semialdehyde dehydratase
   L-glutamic 5-semialdehyde ⇌ 1-pyrroline-5-carboxylate + H+ + H2O  (cytoplasm)

11. pyrroline-5-carboxylate reductase
   1-pyrroline-5-carboxylate + 2 H+ + NADPH → L-proline + NADP(+)  (cytoplasm)
   Genes: PRO3 [YER023W]

12. L-erythro-4-hydroxyglutamate:2-oxoglutarate aminotransferase
   2-oxoglutarate + erythro-4-hydroxy-L-glutamic acid → 4-hydroxy-2-oxoglutarate + L-glutamate  (cytoplasm)
   Genes: AAT2 [YLR027C]

13. ornithine decarboxylase
   H+ + ornithine → CO2 + putrescine  (cytoplasm)
   Genes: SPE1 [YKL184W]

14. ornithine transaminase
   2-oxoglutarate + ornithine → L-glutamate + L-glutamic 5-semialdehyde  (cytoplasm)
   Genes: CAR2 [YLR438W]

15. L-1-pyrroline-3-hydroxy-5-carboxylate spontaneous conversion to L-4-hydroxyglutamate semialdehyde
   1-pyrroline-3-hydroxy-5-carboxylic acid + H+ + H2O → L-4-hydroxyglutamic semialdehyde  (cytoplasm)

16. R07420
   N-phosphocreatine → phosphate + creatinine  (cytoplasm)

17. ATP:L-arginine Nomega-phosphotransferase
   ADP + H+ + N(omega)-phospho-L-arginine ⇌ ATP + L-arginine  (cytoplasm)

18. L-hydroxyproline reductase (NADP)
   1-pyrroline-3-hydroxy-5-carboxylic acid + 2 H+ + NADPH → NADP(+) + trans-4-hydroxy-L-proline  (cytoplasm)
   Genes: PRO3 [YER023W]

19. trans-4-hydroxy-L-proline dehydrogenase
   NAD + trans-4-hydroxy-L-proline ⇌ 1-pyrroline-3-hydroxy-5-carboxylic acid + 2 H+ + NADH  (cytoplasm)
   Genes: PRO3 [YER023W]
   Note: New rxns from databases curation (PR #304)

Genes: SPE2, ALD4, PRO1, PRO2, AAT2, PRO3, SPE1, CAR2, FMS1, SPE3, SPE4